One subsystem of 2702.167 (emmamglass/bacterialvaginosis_interactions), a genome-scale metabolic model of Gardnerella vaginalis: 14 reactions and 15 genes.
The model file names no subsystems; reactions are grouped by the subsystem or pathway that their identifiers have in BiGG, VMH, KEGG or MetaCyc, so a group may be only a fragment of its pathway.
The model names genes by KEGG entries, such as exm:U719_06275. These are probably homologs, not this organism's own genes.

1. L-Arogenate hydro-lyase (decarboxylating), EC 4.2.1.51, 4.2.1.91
   Pretyrosine + H+ -> L-Phenylalanine + H2O + CO2  (cytosol)
   Genes: exm:U719_06275 or bbay:A4V04_08065 or gvg:HMPREF0421_21122 or vbr:A6E01_16510

2. Shikimate 5-Dehydrogenase, EC 1.1.1.25, 1.1.1.282
   Shikimate + NADP <-> NADPH + H+ + 3-Dehydroshikimate  (cytosol)
   Genes: gvg:HMPREF0421_20764 or ptp:RCA23_c30470

3. 3-DEHYDROQUINATE-DEHYDRATASE-RXN, EC 4.2.1.10
   5-Dehydroquinate <-> 3-Dehydroshikimate + H2O  (cytosol)
   Genes: gvh:HMPREF9231_0451

4. ANPRT, EC 2.4.2.18
   Anthranilate + PRPP -> N-5-phosphoribosyl-anthranilate + PPi + H+  (cytosol)
   Genes: daa:AKL17_1428

5. N-(5-Phospho-beta-D-ribosyl)anthranilate ketol-isomerase, EC 5.3.1.24
   N-5-phosphoribosyl-anthranilate <-> 1-(2-carboxyphenylamino)-1-deoxyribulose 5-phosphate  (cytosol)

6. 1-(2-Carboxyphenylamino)-1-Deoxy-D-Ribulose-5-Phosphate Carboxy-Lyase(Cyclizing), EC 4.1.1.48
   1-(2-carboxyphenylamino)-1-deoxyribulose 5-phosphate + H+ -> Indoleglycerol phosphate + H2O + CO2  (cytosol)

7. Dahpsyn-Rxn.N, EC 2.5.1.54, 4.1.2.15
   H2O + Phosphoenolpyruvate + D-Erythrose4-phosphate -> DAHP + Phosphate  (cytosol)
   Genes: gvg:HMPREF0421_20347

8. 3-Dehydroquinate-Synthase-Rxn.D, EC 4.2.3.4
   DAHP -> Phosphate + 5-Dehydroquinate  (cytosol)
   Genes: gvg:HMPREF0421_21086

9. ATP:shikimate 3-phosphotransferase, EC 2.7.1.71
   ATP + Shikimate <-> ADP + H+ + 3-phosphoshikimate  (cytosol)
   Genes: gvg:HMPREF0421_21086

10. 3-Phosphoshikimate 1-Carboxyvinyltransferase, EC 2.5.1.19
   3-phosphoshikimate + Phosphoenolpyruvate -> 5-O--1-Carboxyvinyl-3-phosphoshikimate + Phosphate  (cytosol)
   Genes: gvh:HMPREF9231_0977

11. Chorismate Synthase, EC 4.2.3.5
   5-O--1-Carboxyvinyl-3-phosphoshikimate -> Phosphate + Chorismate  (cytosol)
   Genes: gvh:HMPREF9231_0449

12. Chorismate Mutase, EC 5.4.99.5
   Chorismate -> Prephenate  (cytosol)
   Genes: jar:G7057_06415 or gvg:HMPREF0421_21122 or gvh:HMPREF9231_1339

13. Prephenate Dehydratase, EC 4.2.1.51, 4.2.1.91
   Prephenate + H+ -> Phenylpyruvate + H2O + CO2  (cytosol)
   Genes: exm:U719_06275 or bbay:A4V04_08065 or gvg:HMPREF0421_21122 or vbr:A6E01_16510

14. Prephenate Dehydrogenase, EC 1.3.1.12
   NAD + Prephenate -> NADH + CO2 + p-hydroxyphenylpyruvate  (cytosol)
   Genes: gvg:HMPREF0421_21121

Subsystem: Phenylalanine, tyrosine and tryptophan biosynthesis